A KEGG organism pathway
Organism: Lactobacillus delbrueckii subsp. bulgaricus 2038 (Prokaryotes > Bacteria > Bacilli > Lactobacillus)
Projected from a reference pathway through KEGG orthologs, so not all of it need apply to this organism.

[Reaction sequence 1 (genes listed for only part of it)]
Step 1: L-Aspartate => 4-Phospho-L-aspartate. ATP + L-Aspartate <=> ADP + 4-Phospho-L-aspartate (R00480, EC 2.7.2.4). Catalysed by aspartate kinase: LBU_0936, LBU_1158.
Step 2: 4-Phospho-L-aspartate => L-Aspartate 4-semialdehyde. L-Aspartate 4-semialdehyde + Orthophosphate + NADP+ <=> 4-Phospho-L-aspartate + NADPH + H+ (R02291, EC 1.2.1.11). Catalysed by aspartate-semialdehyde dehydrogenase: LBU_1157.
Step 3: L-Aspartate 4-semialdehyde <=> L-Homoserine. L-Homoserine + NAD+ <=> L-Aspartate 4-semialdehyde + NADH + H+ (R01773, EC 1.1.1.3). Catalysed by homoserine dehydrogenase: LBU_1159. Alternatively: L-Homoserine + NADP+ <=> L-Aspartate 4-semialdehyde + NADPH + H+ (R01775, EC 1.1.1.3). Catalysed by homoserine dehydrogenase: LBU_1159.
Step 4: L-Homoserine <=> O-Succinyl-L-homoserine. Succinyl-CoA + L-Homoserine <=> CoA + O-Succinyl-L-homoserine (R01777, EC 2.3.1.46). Catalysed by homoserine O-succinyltransferase/O-acetyltransferase: LBU_1006.
Step 5: O-Succinyl-L-homoserine => L-Cystathionine. O-Succinyl-L-homoserine + L-Cysteine <=> L-Cystathionine + Succinate (R03260, EC 2.5.1.48). Catalysed by cystathionine gamma-synthase: LBU_1229.
Step 6: From the product of step 3: L-Homoserine => O-Phospho-L-homoserine. ATP + L-Homoserine <=> ADP + O-Phospho-L-homoserine (R01771, EC 2.7.1.39). Catalysed by homoserine kinase: LBU_1495.
Step 7: O-Phospho-L-homoserine => L-Cystathionine. Reaction R13363. No gene is listed for this step.
Step 8: L-Cystathionine => L-Homocysteine. L-Cystathionine + H2O <=> L-Homocysteine + Ammonia + Pyruvate (R01286, EC 4.4.1.13). Catalysed by cysteine-S-conjugate beta-lyase: LBU_1137; cysteine-S-conjugate beta-lyase: LBU_1014.
Step 9: L-Homocysteine => L-Methionine. 5-Methyltetrahydropteroyltri-L-glutamate + L-Homocysteine <=> Tetrahydropteroyltri-L-glutamate + L-Methionine (R04405, EC 2.1.1.14). Catalysed by 5-methyltetrahydropteroyltriglutamate--homocysteine methyltransferase: LBU_1132.

[Reaction sequence 2]
Step 1: L-Serine <=> O-Acetyl-L-serine. L-Serine + Acetyl-CoA <=> O-Acetyl-L-serine + CoA (R00586, EC 2.3.1.30). Catalysed by serine O-acetyltransferase: LBU_1138, LBU_1139; serine O-acetyltransferase: LBU_0072, LBU_1252.
Step 2: O-Acetyl-L-serine + Hydrogen sulfide => L-Cysteine. O-Acetyl-L-serine + Hydrogen sulfide <=> L-Cysteine + Acetate (R00897, EC 2.5.1.47). Catalysed by cysteine synthase: LBU_1136, LBU_1253.

[Reaction sequence 3 (genes listed for only part of it)]
Step 1: L-Methionine => S-Adenosyl-L-methionine. Orthophosphate + Diphosphate + S-Adenosyl-L-methionine <=> ATP + L-Methionine + H2O (R00177, EC 2.5.1.6). Catalysed by S-adenosylmethionine synthetase: LBU_1348.
Step 2: S-Adenosyl-L-methionine => S-Adenosyl-L-homocysteine. Reaction R10404. No gene is listed for this step.
Step 3: S-Adenosyl-L-homocysteine => S-Ribosyl-L-homocysteine. S-Adenosyl-L-homocysteine + H2O <=> S-Ribosyl-L-homocysteine + Adenine (R00194, EC 3.2.2.9). Catalysed by adenosylhomocysteine nucleosidase: LBU_0645.
Step 4: S-Ribosyl-L-homocysteine => L-Homocysteine. S-Ribosyl-L-homocysteine <=> (S)-4,5-Dihydroxypentane-2,3-dione + L-Homocysteine (R01291, EC 4.4.1.21). Catalysed by S-ribosylhomocysteine lyase: LBU_0071, LBU_1133.
Step 5: L-Homocysteine => L-Cystathionine. Reaction R10305. No gene is listed for this step.
Step 6: L-Cystathionine <=> L-Cysteine. Reaction R01001. No gene is listed for this step.

[Further reactions]
- 5'-Methylthioadenosine => 5-Methylthio-D-ribose. 5'-Methylthioadenosine + H2O <=> Adenine + 5-Methylthio-D-ribose (R01401, EC 3.2.2.9). Catalysed by adenosylhomocysteine nucleosidase: LBU_0645.
- S-Adenosyl-L-methionine => S-Adenosyl-L-homocysteine. S-Adenosyl-L-methionine + DNA cytosine <=> S-Adenosyl-L-homocysteine + 5-Methylcytosine in DNA (R04858, EC 2.1.1.37). Catalysed by DNA (cytosine-5)-methyltransferase 1: LBU_1698.
- Methanethiol => L-Methionine. O-Acetyl-L-homoserine + Methanethiol <=> L-Methionine + Acetate (R00651, EC 2.5.1.49). Catalysed by O-acetylhomoserine (thiol)-lyase: LBU_0307.
- L-Homocysteine => L-Methionine. S-Methyl-L-methionine + L-Homocysteine <=> 2 L-Methionine (R11063, EC 2.1.1.10). Catalysed by homocysteine S-methyltransferase: LBU_0208, LBU_0247.
- L-Homoserine => O-Acetyl-L-homoserine. Acetyl-CoA + L-Homoserine <=> CoA + O-Acetyl-L-homoserine (R01776, EC 2.3.1.31). Catalysed by homoserine O-succinyltransferase/O-acetyltransferase: LBU_1006.
- O-Acetyl-L-homoserine => L-Homocysteine. O-Acetyl-L-homoserine + Hydrogen sulfide <=> L-Homocysteine + Acetate (R01287, EC 2.5.1.49). Catalysed by O-acetylhomoserine (thiol)-lyase: LBU_0307.
- O-Acetyl-L-homoserine => L-Homocysteine. O-Acetyl-L-homoserine + Thiosulfate + Thioredoxin + H+ <=> L-Homocysteine + Sulfite + Thioredoxin disulfide + Acetate (R02026). Catalysed by cystathionine gamma-synthase: LBU_1229; O-acetylhomoserine (thiol)-lyase: LBU_0307.
- O-Acetyl-L-homoserine => L-Cystathionine. O-Acetyl-L-homoserine + L-Cysteine <=> L-Cystathionine + Acetate (R03217, EC 2.5.1.48). Catalysed by cystathionine gamma-synthase: LBU_1229.
- O-Succinyl-L-homoserine => 2-Oxobutanoate. O-Succinyl-L-homoserine + H2O <=> 2-Oxobutanoate + Succinate + Ammonia (R00999, EC 2.5.1.48). Catalysed by cystathionine gamma-synthase: LBU_1229.
- 2-Oxobutanoate <=> (S)-2-Aminobutanoate. (S)-2-Aminobutanoate + 2-Oxoglutarate <=> 2-Oxobutanoate + L-Glutamate (R10991, EC 2.6.1.42). Catalysed by branched-chain amino acid aminotransferase: LBU_1116.
- O-Succinyl-L-homoserine => L-Homocysteine. O-Succinyl-L-homoserine + Hydrogen sulfide <=> L-Homocysteine + Succinate (R01288, EC 2.5.1.48). Catalysed by cystathionine gamma-synthase: LBU_1229.
- L-Cysteine <=> Pyruvate. L-Cysteine + H2O <=> Hydrogen sulfide + Pyruvate + Ammonia (R00782, EC 4.4.1.13). Catalysed by cysteine-S-conjugate beta-lyase: LBU_1137; cysteine-S-conjugate beta-lyase: LBU_1014.
- Mercaptopyruvate => 3-Mercaptolactate. 3-Mercaptolactate + NAD+ <=> Mercaptopyruvate + NADH + H+ (R03104, EC 1.1.1.27). Catalysed by L-lactate dehydrogenase: LBU_0059, LBU_0084.
- L-Cystine => Thiocysteine. L-Cystine + H2O <=> Pyruvate + Ammonia + Thiocysteine (R02408, EC 4.4.1.13). Catalysed by cysteine-S-conjugate beta-lyase: LBU_1137; cysteine-S-conjugate beta-lyase: LBU_1014.
- O-Phospho-L-serine <=> 3-Phosphonooxypyruvate. O-Phospho-L-serine + 2-Oxoglutarate <=> 3-Phosphonooxypyruvate + L-Glutamate (R04173, EC 2.6.1.52). Catalysed by phosphoserine aminotransferase: LBU_0882.
- 3-Phosphonooxypyruvate <=> 3-Phospho-D-glycerate. 3-Phospho-D-glycerate + NAD+ <=> 3-Phosphonooxypyruvate + NADH + H+ (R01513, EC 1.1.1.95). Catalysed by D-3-phosphoglycerate dehydrogenase / 2-oxoglutarate reductase: LBU_0880.
- O-Phospho-L-serine => L-Cysteine. O-Phospho-L-serine + Hydrogen sulfide <=> L-Cysteine + Orthophosphate (R07274, EC 2.5.1.47). Catalysed by cysteine synthase: LBU_1136, LBU_1253.
- L-Methionine S-oxide => L-Methionine. L-Methionine + Thioredoxin disulfide + H2O <=> L-Methionine S-oxide + Thioredoxin (R02025, EC 1.8.4.14). Catalysed by L-methionine (R)-S-oxide reductase: LBU_0309.

Name of this pathway: Cysteine and methionine metabolism - Lactobacillus delbrueckii subsp. bulgaricus 2038
KEGG pathway ldl00270
Class: Metabolism > Amino acid metabolism

[Modules complete in this genome]
- Cysteine biosynthesis, serine => cysteine (M00021)
- Methionine biosynthesis, aspartate => homoserine => methionine (M00017)
